One carbon pool by folate in an organism or community that the file does not name
Subsystem of unknown_taxon_SEED_model (freiburgermsu/CommScores), a genome-scale metabolic model of an organism or community that the file does not name. It holds 9 reactions and 15 genes.
The model file names no subsystems; reactions are grouped by the subsystem or pathway that their identifiers have in BiGG, VMH, KEGG or MetaCyc, so a group may be only a fragment of its pathway.

1. 5-methyltetrahydrofolate:NADP+ oxidoreductase (rxn00910_c0), EC 1.5.1.20
   NADP + 5-Methyltetrahydrofolate ⇌ NADPH + H+ + 5-10-Methylenetetrahydrofolate  (cytosol)
   Genes: KA_S6_assembly.RAST.CDS.3925 or KA_S6_assembly.RAST.CDS.3925_mRNA

2. 5,10-methylenetetrahydrofolate:NADP+ oxidoreductase (rxn00907_c0), EC 1.5.1.5
   NADP + 5-10-Methylenetetrahydrofolate ⇌ NADPH + 5-10-Methenyltetrahydrofolate  (cytosol)
   Genes: KA_S6_assembly.RAST.CDS.380

3. 5,10-Methenyltetrahydrofolate 5-hydrolase(decyclizing) (rxn01211_c0), EC 3.5.4.9
   H2O + 5-10-Methenyltetrahydrofolate ⇌ H+ + 10-Formyltetrahydrofolate  (cytosol)
   Genes: KA_S6_assembly.RAST.CDS.380

4. rxn03005 (rxn03005_c0), EC 2.1.2.2
   2 H+ + Tetrahydrofolate + N-Formyl-GAR ⇌ H2O + 5-10-Methenyltetrahydrofolate + GAR  (cytosol)
   Genes: KA_S6_assembly.RAST.CDS.3637 or KA_S6_assembly.RAST.CDS.3637_mRNA

5. S Aminomethyldihydrolipoylprotein 6S tetrahydrofolate aminomethyltransferase ammonia forming (rxn01652_c0), EC 2.1.2.10
   H2O + 5-10-Methenyltetrahydrofolate ⇌ H+ + 5-Formyltetrahydrofolate  (cytosol)
   Genes: KA_S6_assembly.RAST.CDS.3701 or KA_S6_assembly.RAST.CDS.3701_mRNA

6. 5-Formyltetrahydrofolate cyclo-ligase (ADP-forming) (rxn01653_c0), EC 6.3.3.2
   ATP + 5-Formyltetrahydrofolate → ADP + Phosphate + 5-10-Methenyltetrahydrofolate  (cytosol)
   Genes: KA_S6_assembly.RAST.CDS.2066 or KA_S6_assembly.RAST.CDS.2066_mRNA

7. 5-methyltetrahydrofolate:NAD+ oxidoreductase (rxn04954_c0), EC 1.5.1.20
   NAD + 5-Methyltetrahydrofolate ⇌ NADH + H+ + 5-10-Methylenetetrahydrofolate  (cytosol)
   Genes: KA_S6_assembly.RAST.CDS.3925 or KA_S6_assembly.RAST.CDS.3925_mRNA

8. 5,6,7,8-Tetrahydrofolate:NADP+ oxidoreductase (rxn00686_c0), EC 1.5.1.3
   NADP + Tetrahydrofolate ⇌ NADPH + H+ + Dihydrofolate  (cytosol)
   Genes: (KA_S6_assembly.RAST.CDS.1347 or KA_S6_assembly.RAST.CDS.1347_mRNA) or (KA_S6_assembly.RAST.CDS.1589 or KA_S6_assembly.RAST.CDS.1589_mRNA or KA_S6_assembly.RAST.CDS.2468 or KA_S6_assembly.RAST.CDS.2468_mRNA)

9. Dihydrofolate:NADP+ oxidoreductase (rxn01602_c0), EC 1.5.1.3
   NADP + Dihydrofolate ⇌ NADPH + H+ + Folate  (cytosol)
   Genes: (KA_S6_assembly.RAST.CDS.1347 or KA_S6_assembly.RAST.CDS.1347_mRNA) or (KA_S6_assembly.RAST.CDS.1589 or KA_S6_assembly.RAST.CDS.1589_mRNA or KA_S6_assembly.RAST.CDS.2468 or KA_S6_assembly.RAST.CDS.2468_mRNA)